One subsystem of genome-scale metabolic model for Pseudomonas aeruginosa PAO1 (medeirosfilho1/Integration-paeruginosa), a genome-scale metabolic model of Pseudomonas aeruginosa PAO1: 3 reactions and 2 genes.

1. Carnitine:NAD+ 3-oxidoreductase, EC 1.1.1.108
   NAD + Carnitine → NADH + H+ + 3-Dehydrocarnitine  (cytosol)
   Genes: cdhA
   Note: PROTEIN_ASSOCIATION: CdhA
PROTEIN_CLASS: 1.1.1.108
SOURCE: Curation
DGR: 3.76
DGR_ERROR: 1.08
KEGG: R02395
METACYC: CARNITINE-3-DEHYDROGENASE-RXN
BIGG: null
IMO1056: null
KEGG_PATHWAY: null
METACYC_PATHWAY: PWY-7472#
MODELSEED_PATHWAY: null
REFERENCES: null

2. 3-Oxidoreductase decarboxylase
   H+ + 3-Dehydrocarnitine → CO2 + Trimethylaminoacetone  (cytosol)
   Genes: null
   Note: PROTEIN_ASSOCIATION: null
PROTEIN_CLASS: null
SOURCE: Curation
DGR: -4.9
DGR_ERROR: 1
KEGG: null
METACYC: RXN-5881
BIGG: null
IMO1056: null
KEGG_PATHWAY: null
METACYC_PATHWAY: D-carnitine degradation I
MODELSEED_PATHWAY: null
REFERENCES: null

3. Trimethylaminoacetone dehydrogenase
   H2O + 2 NAD + O2 + Trimethylaminoacetone → 2 NADH + CO2 + 3 H+ + BET  (cytosol)
   Genes: null
   Note: PROTEIN_ASSOCIATION: null
PROTEIN_CLASS: null
SOURCE: Curation
DGR: -113.94946
DGR_ERROR: 1
KEGG: null
METACYC: RXN-5882
BIGG: null
IMO1056: null
KEGG_PATHWAY: null
METACYC_PATHWAY: D-carnitine degradation I
MODELSEED_PATHWAY: null
REFERENCES: null

Subsystem: Carnitine degradation